SRR9274730.asm1 (Gibbons-Lab/2021_microbiome_course_data): Transport, Outer Membrane Porin
Organism: an organism or community that the file does not name
101 reactions and 4 genes.
The model file names no subsystems; reactions are grouped by the subsystem or pathway that their identifiers have in BiGG, VMH, KEGG or MetaCyc, so a group may be only a fragment of its pathway.

- 3 AMP [extracellular space] <-> 3 AMP [periplasm]. 3AMP transport via diffusion (extracellular to periplasm), no gene assigned.
- 3 CMP [extracellular space] <-> 3 CMP [periplasm]. 3CMP transport via diffusion (extracellular to periplasm), no gene assigned.
- N-Acetyl-D-glucosamine [extracellular space] <-> N-Acetyl-D-glucosamine [periplasm]. N-Acetyl-D-glucosamine transport via diffusion (extracellular to periplasm), no gene assigned.
- Acetate [extracellular space] <-> Acetate [periplasm]. Acetate transport via diffusion (extracellular to periplasm), encoded by k141_105_1.
- Adenine [extracellular space] <-> Adenine [periplasm]. Adenine transport via diffusion (extracellular to periplasm), no gene assigned.
- 2-Aminoethylphosphonate [extracellular space] <-> 2-Aminoethylphosphonate [periplasm]. AEP transport via diffusion extracellular to periplasm, no gene assigned.
- L-Alanine [extracellular space] <-> L-Alanine [periplasm]. L-alanine transport via diffusion (extracellular to periplasm), no gene assigned.
- N-Acetyl-D-glucosamine(anhydrous)N-Acetylmuramic acid [extracellular space] <-> N-Acetyl-D-glucosamine(anhydrous)N-Acetylmuramic acid [periplasm]. GlcNAc-anhMurNAc transport via diffusion (extracellular to periplasm), no gene assigned.
- L-Arginine [extracellular space] <-> L-Arginine [periplasm]. L-arginine transport via diffusion (extracellular to periplasm), no gene assigned.
- L-Asparagine [extracellular space] <-> L-Asparagine [periplasm]. L-asparagine transport via diffusion (extracellular to periplasm), no gene assigned.
- Arsenite [extracellular space] <-> Arsenite [periplasm]. Arsenite transport via diffusion (extracellular to periplasm), no gene assigned.
- Butyrate (n-C4:0) [extracellular space] <-> Butyrate (n-C4:0) [periplasm]. Butyrate transport via diffusion (extracellular to periplasm), encoded by k141_105_1.
- Calcium [extracellular space] <-> Calcium [periplasm]. Calcium (Ca+2) transport via diffusion (extracellular to periplasm) (EC 3.6.3.8), encoded by k141_105_1.
- Cadmium [extracellular space] <-> Cadmium [periplasm]. Cadmium (Cd+2) transport via diffusion (extracellular to periplasm), encoded by k141_105_1.
- Choline [extracellular space] <-> Choline [periplasm]. Choline transport via diffusion (extracellular to periplasm), no gene assigned.
- Cellobiose [extracellular space] <-> Cellobiose [periplasm]. Cellobiose transport transport via diffusion extracellular to periplasm, no gene assigned.
- Chloride [extracellular space] <-> Chloride [periplasm]. Chloride (Cl-1) transport via diffusion (extracellular to periplasm), encoded by k141_105_1.
- Chloramphenicol [extracellular space] <-> Chloramphenicol [periplasm]. Chloramphenicol transport via diffusion (extracellular to periplasm), no gene assigned.
- CO2 [extracellular space] <-> CO2 [periplasm]. CO2 transport via diffusion (extracellular to periplasm), encoded by k141_105_1 (can also be spontaneous).
- Co2+ [extracellular space] <-> Co2+ [periplasm]. Cobalt (Co+2) transport via diffusion (extracellular to periplasm), encoded by k141_105_1.
- L-Carnitine [extracellular space] <-> L-Carnitine [periplasm]. L-carnitine transport via diffusion (extracellular to periplasm), no gene assigned.
- Copper [extracellular space] <-> Copper [periplasm]. Copper (Cu+2) transport via diffusion (extracellular to periplasm), encoded by k141_105_1.
- 1,5-Diaminopentane [extracellular space] <-> 1,5-Diaminopentane [periplasm]. 1,5-Diaminopentane transport via diffusion (extracellular to periplasm), no gene assigned.
- Decanoate (n-C10:0) [extracellular space] <-> Decanoate (n-C10:0) [periplasm]. Decanoate transport via diffusion (extracellular to periplasm), no gene assigned.
- Deoxyguanosine [extracellular space] <-> Deoxyguanosine [periplasm]. Deoxyguanosine transport via diffusion (extracellular to periplasm), no gene assigned.
- Deoxyinosine [extracellular space] <-> Deoxyinosine [periplasm]. Deoxyinosine transport via diffusion (extracellular to periplasm), no gene assigned.
- Doxorubicin [extracellular space] <-> Doxorubicin [periplasm]. Doxorubicin transport via diffusion (extracellular to periplasm), no gene assigned.
- Deoxyribose [extracellular space] <-> Deoxyribose [periplasm]. Deoxyribose transport via diffusion extracellular to periplasm, no gene assigned.
- D-Lactate [extracellular space] <-> D-Lactate [periplasm]. D-lactate transport via diffusion (extracellular to periplasm), no gene assigned.
- Ethanol [extracellular space] <-> Ethanol [periplasm]. Ethanol transport via diffusion (extracellular to periplasm), encoded by k141_105_1.
- Fe2+ [extracellular space] <-> Fe2+ [periplasm]. Iron (II) transport via diffusion (extracellular to periplasm), encoded by k141_105_1 or k141_2_2.
- Iron (Fe3+) [extracellular space] <-> Iron (Fe3+) [periplasm]. Iron (III) transport via diffusion (extracellular to periplasm), encoded by k141_105_1.
- Formate [extracellular space] <-> Formate [periplasm]. Formate transport via diffusion (extracellular to periplasm), encoded by k141_105_1.
- D-Fructose [extracellular space] <-> D-Fructose [periplasm]. D-fructose transport via diffusion (extracellular to periplasm), no gene assigned.
- L-Fucose [extracellular space] <-> L-Fucose [periplasm]. L-fucose transport via diffusion (extracellular to periplasm), no gene assigned.
- Fusidic acid [extracellular space] <-> Fusidic acid [periplasm]. Fusidic acid transport via diffusion (extracellular to periplasm), no gene assigned.
- Beta D-Galactose [extracellular space] <-> Beta D-Galactose [periplasm]. Beta D-galactose transport via diffusion (extracellular to periplasm), no gene assigned.
- D-Galactarate [extracellular space] <-> D-Galactarate [periplasm]. D-galactarte transport via diffusion (extracellular to periplasm), no gene assigned.
- D-Glucuronate [extracellular space] <-> D-Glucuronate [periplasm]. D-glucuronat transport via diffusion (extracellular to periplasm), encoded by k141_105_1.
- L-Glutamine [extracellular space] <-> L-Glutamine [periplasm]. L-glutamine transport via diffusion (extracellular to periplasm), no gene assigned.
- Glycerol 3-phosphate [extracellular space] <-> Glycerol 3-phosphate [periplasm]. Glycerol-3-phosphate transport via diffusion (extracellular to periplasm), no gene assigned.
- Glycolate [extracellular space] <-> Glycolate [periplasm]. Glycolate transport via diffusion (extracellular to periplasm), no gene assigned.
- Glycerol [extracellular space] <-> Glycerol [periplasm]. Glycerol transport via diffusion (extracellular to periplasm), encoded by k141_105_1.
- Guanosine [extracellular space] <-> Guanosine [periplasm]. Guanosine transport via diffusion (extracellular to periplasm), no gene assigned.
- H2O [extracellular space] <-> H2O [periplasm]. H2O transport via diffusion (extracellular to periplasm), encoded by k141_105_1 (can also be spontaneous).
- Hydrogen [extracellular space] <-> Hydrogen [periplasm]. Hydrogen transport via diffusion (extracellular to periplasm), encoded by k141_105_1.
- L-Histidine [extracellular space] <-> L-Histidine [periplasm]. L-histidine transport via diffusion (extracellular to periplasm), no gene assigned.
- Hexanoate (n-C6:0) [extracellular space] <-> Hexanoate (n-C6:0) [periplasm]. Hexanoate transport via diffusion (extracellular to periplasm), no gene assigned.
- Hypoxanthine [extracellular space] <-> Hypoxanthine [periplasm]. Hypoxanthine transport via diffusion (extracellular to periplasm), encoded by k141_105_1.
- H+ [extracellular space] <-> H+ [periplasm]. Proton transport via diffusion (extracellular to periplasm), encoded by k141_105_1.
- L-Isoleucine [extracellular space] <-> L-Isoleucine [periplasm]. L-isoleucine transport via diffusion (extracellular to periplasm), encoded by k141_105_1.
- Indole [extracellular space] <-> Indole [periplasm]. Indole transport via diffusion (extracellular to periplasm), no gene assigned.
- Potassium [extracellular space] <-> Potassium [periplasm]. Potassium transport via diffusion (extracellular to periplasm), encoded by k141_105_1.
- L-alanine-L-glutamate [extracellular space] <-> L-alanine-L-glutamate [periplasm]. L-alanyl-L-glutamate transport via diffusion (extracellular to periplasm), no gene assigned.
- Lactose [extracellular space] <-> Lactose [periplasm]. Lactose transport via diffusion (extracellular to periplasm), no gene assigned.
- L-Leucine [extracellular space] <-> L-Leucine [periplasm]. L-leucine transport via diffusion (extracellular to periplasm), encoded by k141_105_1.
- L-Lysine [extracellular space] <-> L-Lysine [periplasm]. L-lysine transport via diffusion (extracellular to periplasm), encoded by k141_105_1.
- L-Lyxose [extracellular space] <-> L-Lyxose [periplasm]. L-Lyxose transport via diffusion (extracellular to periplasm), no gene assigned.
- L-Lactate [extracellular space] <-> L-Lactate [periplasm]. L-lactate transport via diffusion (extracellular to periplasm), no gene assigned.
- D-Mannose [extracellular space] <-> D-Mannose [periplasm]. D-mannose transport via diffusion (extracellular to periplasm), no gene assigned.
- Melibiose [extracellular space] <-> Melibiose [periplasm]. Melibiose transport via diffusion (extracellular to periplasm), no gene assigned.
- Methanol [extracellular space] <-> Methanol [periplasm]. Methanol transport via diffusion (extracellular to periplasm), encoded by k141_105_1 (can also be spontaneous).
- L-Methionine [extracellular space] <-> L-Methionine [periplasm]. L-methionine transport via diffusion (extracellular to periplasm), no gene assigned.
- Magnesium [extracellular space] <-> Magnesium [periplasm]. Magnesium (Mg+2) transport via diffusion (extracellular to periplasm), encoded by k141_105_1 or k141_2_115.
- Manganese [extracellular space] <-> Manganese [periplasm]. Manganese (Mn+2) transport via diffusion (extracellular to periplasm), encoded by k141_105_1.
- Molybdate [extracellular space] <-> Molybdate [periplasm]. Molybdate transport via diffusion (extracellular to periplasm), encoded by k141_105_1.
- Methanesulfonate [extracellular space] <-> Methanesulfonate [periplasm]. Methanesulfonate transport via diffusion (extracellular to periplasm), encoded by k141_105_1.
- Sodium [extracellular space] <-> Sodium [periplasm]. Sodium transport via diffusion (extracellular to periplasm), encoded by k141_105_1.
- Ammonium [extracellular space] <-> Ammonium [periplasm]. Ammonia transport via diffusion (extracellular to periplasm), encoded by k141_105_1 (can also be spontaneous).
- Nickel [extracellular space] <-> Nickel [periplasm]. Nickel transport via diffusion (extracellular to periplasm), encoded by k141_105_1.
- Nitrite [extracellular space] <-> Nitrite [periplasm]. Nitrite transport via diffusion (extracellular to periplasm), encoded by k141_105_1.
- Nitrate [extracellular space] <-> Nitrate [periplasm]. Nitrate transport via diffusion (extracellular to periplasm), encoded by k141_105_1.
- O2 [extracellular space] <-> O2 [periplasm]. Oxygen transport via diffusion (extracellular to periplasm), spontaneous (no gene).
- Octanoate (n-C8:0) [extracellular space] <-> Octanoate (n-C8:0) [periplasm]. Octanoate transport via diffusion (extracellular to periplasm), no gene assigned.
- Ornithine [extracellular space] <-> Ornithine [periplasm]. Ornithine transport via diffusion (extracellular to periplasm), no gene assigned.
- Phenethylamine [extracellular space] <-> Phenethylamine [periplasm]. Phenethylamine transport via diffusion (extracellular to periplasm), no gene assigned.
- Phosphate [extracellular space] <-> Phosphate [periplasm]. Phosphate transport via diffusion (extracellular to periplasm), encoded by k141_105_1.
- Propionate (n-C3:0) [extracellular space] <-> Propionate (n-C3:0) [periplasm]. Propionate transport via diffusion, encoded by k141_105_1.
- L-Prolinylglycine [extracellular space] <-> L-Prolinylglycine [periplasm]. L-Prolinylglycine transport via diffusion (extracellular to periplasm), no gene assigned.
- L-Proline [extracellular space] <-> L-Proline [periplasm]. L-proline transport via diffusion (extracellular to periplasm), no gene assigned.
- Putrescine [extracellular space] <-> Putrescine [periplasm]. Putrescine transport via diffusion (extracellular to periplasm), no gene assigned.
- Pyruvate [extracellular space] <-> Pyruvate [periplasm]. Pyruvate transport via diffusion (extracellular to periplasm), encoded by k141_105_1.
- D-Ribose [extracellular space] <-> D-Ribose [periplasm]. Ribose transport via diffusion (extracellular to periplasm), no gene assigned.
- L-Rhamnose [extracellular space] <-> L-Rhamnose [periplasm]. L-rhamnose transport via diffusion (extracellular to periplasm), no gene assigned.
- Selenate [extracellular space] <-> Selenate [periplasm]. Selenate transport via diffusion (extracellular to periplasm), no gene assigned.
- L-Serine [extracellular space] <-> L-Serine [periplasm]. L-serine transport via diffusion (extracellular to periplasm), no gene assigned.
- Selenite [extracellular space] <-> Selenite [periplasm]. Selenite transport via diffusion (extracellular to periplasm), no gene assigned.
- Sulfite [extracellular space] <-> Sulfite [periplasm]. Sulfite transport via diffusion (extracellular to periplasm), encoded by k141_105_1.
- Sulfate [extracellular space] <-> Sulfate [periplasm]. Sulfate transport via diffusion (extracellular to periplasm), encoded by k141_105_1 or k141_151_36.
- Sucrose [extracellular space] <-> Sucrose [periplasm]. Sucrose transport transport via diffusion (extracellular to periplasm), no gene assigned.
- Taurine [extracellular space] <-> Taurine [periplasm]. Taurine transport via diffusion (extracellular to periplasm), encoded by k141_105_1.
- Thymidine [extracellular space] <-> Thymidine [periplasm]. Thymidine transport via diffusion (extracellular to periplasm), no gene assigned.
- L-Threonine [extracellular space] <-> L-Threonine [periplasm]. L-threonine transport via diffusion (extracellular to periplasm), no gene assigned.
- Trehalose [extracellular space] <-> Trehalose [periplasm]. Trehalose transport via diffusion (extracellular to periplasm), no gene assigned.
- Thiosulfate [extracellular space] <-> Thiosulfate [periplasm]. Thiosulfate transport via diffusion (extracellular to periplasm), encoded by k141_105_1.
- Tetracycline [extracellular space] <-> Tetracycline [periplasm]. Tetracycline transport via diffusion (extracellular to periplasm), no gene assigned.
- Urate [extracellular space] <-> Urate [periplasm]. Uric acid transport, no gene assigned.
- L-Valine [extracellular space] <-> L-Valine [periplasm]. L-valine transport via diffusion (extracellular to periplasm), encoded by k141_105_1.
- Xanthosine [extracellular space] <-> Xanthosine [periplasm]. Xanthosine transport via diffusion (extracellular to periplasm), no gene assigned.
- D-Xylose [extracellular space] <-> D-Xylose [periplasm]. D-xylose transport via diffusion (extracellular to periplasm), no gene assigned.
- Zinc [extracellular space] <-> Zinc [periplasm]. Zinc (Zn+2) transport via diffusion (extracellular to periplasm), encoded by k141_105_1.

Genes: k141_105_1, k141_2_2, k141_2_115, k141_151_36